One subsystem of core_model_RS (Subasree514/Flux_Simulations), a genome-scale metabolic model of an organism or community that the file does not name: 48 reactions.

1. Catalase,Mitochondrial, EC 1.11.1.6
   2 HYDROGEN-PEROXIDE → OXYGEN-MOLECULE + 2 H2O  (mitochondrion)

2. Monodehydroascorbate reductase,Mitochondrial, EC 1.6.5.4
   NADPH + H+ + 2 Monodehydroascorbate → 2 L-Ascorbate + NADP  (mitochondrion)

3. Thiosulfate/3-mercaptopyruvate sulfurtransferase,Mitochondrial, EC 2.8.1.2
   3-MERCAPTO-PYRUVATE + Reduced Thioredoxin → Pyruvate + H2S + Oxidized Thioredoxin  (mitochondrion)

4. Phospholipid hydroperoxide glutathione peroxidase 1, chloroplastic, EC 1.11.1.12
   2 GSH + 13(S)-HpOTre → OXIDIZED-GLUTATHIONE + H2O + 13(S)-HOTrE(α)  (mitochondrion)

5. Phospholipid hydroperoxide glutathione peroxidase 1, chloroplastic, EC 1.11.1.12
   2 GSH + 9(S)-HpOTre → OXIDIZED-GLUTATHIONE + H2O + (+/-)9-HOTE  (mitochondrion)

6. Phospholipid hydroperoxide glutathione peroxidase 1, chloroplastic, EC 1.11.1.12
   2 GSH + (9S)-HPODE → OXIDIZED-GLUTATHIONE + H2O + 9(S)-HODE  (mitochondrion)

7. Phospholipid hydroperoxide glutathione peroxidase 1, chloroplastic, EC 1.11.1.12
   2 GSH + (13S)-HPODE → OXIDIZED-GLUTATHIONE + H2O + 13(S)-HODE  (mitochondrion)

8. Glutathione Peroxidase,Mitochondrial, EC 1.11.1.9
   2 GSH + HYDROGEN-PEROXIDE → OXIDIZED-GLUTATHIONE + 2 H2O  (mitochondrion)

9. S-(hydroxymethyl)glutathione:NADP+ oxidoreductase,Peroxisomal, EC 1.1.1.284
   NADP + Hydroxymethylglutathione → NADPH + H+ + S-Formylglutathionate  (peroxisome) Closed in the default model.

10. S-(hydroxymethyl)glutathione:NAD+ oxidoreductase,Peroxisomal, EC 1.1.1.284
   NAD + Hydroxymethylglutathione → NADH + H+ + S-Formylglutathionate  (peroxisome) Closed in the default model.

11. Monodehydroascorbate reductase,Peroxisomal, EC 1.6.5.4
   NADPH + H+ + 2 Monodehydroascorbate → NADP + 2 L-Ascorbate  (peroxisome)

12. Ascorbate peroxidase,Peroxisomal, EC 1.11.1.11
   HYDROGEN-PEROXIDE + L-Ascorbate → 2 H2O + L-DEHYDRO-ASCORBATE  (peroxisome)

13. Dehydroascorbate reductase,Peroxisomal, EC 1.8.5.1
   2 GSH + L-DEHYDRO-ASCORBATE → L-Ascorbate + OXIDIZED-GLUTATHIONE  (peroxisome)

14. nadph:o2,Apoplastic
   2 OXYGEN-MOLECULE + NADPH → H+ + NADP+ + 2 SUPER-OXIDE  (extracellular)

15. Monodehydroascorbate reductase,Apoplastic, EC 1.6.5.4
   H+ + NADPH + 2 Monodehydroascorbate → NADP+ + 2 L-Ascorbate  (extracellular)

16. Ascorbate peroxidase,Apoplastic, EC 1.11.1.11
   HYDROGEN-PEROXIDE + L-Ascorbate → 2 H2O + L-DEHYDRO-ASCORBATE  (extracellular)

17. Glutathione Peroxidase,Membrane, EC 1.11.1.9
   HYDROGEN-PEROXIDE + 2 GSH → 2 H2O + OXIDIZED-GLUTATHIONE  (extracellular)

18. Ascorbate peroxidase,Glyoxysome, EC 1.11.1.11
   HYDROGEN-PEROXIDE + L-Ascorbate → 2 H2O + L-DEHYDRO-ASCORBATE  (glyoxysome)

19. Thioredoxin peroxidase,Nucleus, EC 1.11.1.24
   L-Methionine + Oxidized Thioredoxin + H2O ⇌ L-Methionine (S)-S-oxide + Reduced Thioredoxin  (nucleus)

20. Glutathione Peroxidase,Nucleus, EC 1.11.1.9
   HYDROGEN-PEROXIDE + 2 GSH → 2 H2O + OXIDIZED-GLUTATHIONE  (nucleus)

21. Dehydroascorbate reductase,Nucleus, EC 1.8.5.1
   2 GSH + L-DEHYDRO-ASCORBATE → OXIDIZED-GLUTATHIONE + L-Ascorbate  (nucleus)

22. Quinone reductase,Vacuolar, EC 1.6.5.2
   H+ + NADH + UBIQUINONE → NAD+ + UBIQUINOL  (vacuole)

23. Quinone reductase,Vacuolar, EC 1.6.5.2
   H+ + UBIQUINONE + NADPH → UBIQUINOL + NADP+  (vacuole)

24. Quinone reductase,Plastid, EC 1.6.5.2
   NADH + H+ + UBIQUINONE → NAD + UBIQUINOL  (plastid)

25. Quinone reductase,Plastid, EC 1.6.5.2
   NADPH + H+ + UBIQUINONE → NADP + UBIQUINOL  (plastid)

26. Phospholipid hydroperoxide glutathione peroxidase 1, chloroplastic, EC 1.11.1.12
   2 GSH + 13(S)-HpOTre → OXIDIZED-GLUTATHIONE + H2O + 13(S)-HOTrE(α)  (plastid)

27. Phospholipid hydroperoxide glutathione peroxidase 1, chloroplastic, EC 1.11.1.12
   2 GSH + 9(S)-HpOTre → OXIDIZED-GLUTATHIONE + H2O + (+/-)9-HOTE  (plastid)

28. Phospholipid hydroperoxide glutathione peroxidase 1, chloroplastic, EC 1.11.1.12
   2 GSH + (9S)-HPODE → OXIDIZED-GLUTATHIONE + H2O + 9(S)-HODE  (plastid)

29. Phospholipid hydroperoxide glutathione peroxidase 1, chloroplastic, EC 1.11.1.12
   2 GSH + (13S)-HPODE → OXIDIZED-GLUTATHIONE + H2O + 13(S)-HODE  (plastid)

30. Quinone reductase,Cytoplasmic, EC 1.6.5.2
   NADH + H+ + UBIQUINONE → NAD + UBIQUINOL  (cytoplasm)

31. Quinone reductase,Cytoplasmic, EC 1.6.5.2
   NADPH + H+ + UBIQUINONE → NADP + UBIQUINOL  (cytoplasm)

32. Peptide methionine sulfoxide reductase,Chloroplastic, EC 1.8.4.11
   L-Methionine + Oxidized thioredoxin + H2O ⇌ Reduced thioredoxin + L-Methionine (S)-S-oxide  (plastid)

33. Thioredoxin peroxidase, Chloroplastic, EC 1.11.1.24
   HYDROGEN-PEROXIDE + Reduced thioredoxin → Oxidized thioredoxin + 2 H2O  (plastid)

34. Thioredoxin peroxidase,Cytoplasmic, EC 1.11.1.24
   HYDROGEN-PEROXIDE + Reduced Thioredoxin → 2 H2O + Oxidized Thioredoxin  (cytoplasm)

35. Peptide methionine sulfoxide reductase,Cytosolic, EC 1.8.4.11
   L-Methionine + H2O + Oxidized Thioredoxin ⇌ Reduced Thioredoxin + L-Methionine (S)-S-oxide  (cytoplasm)

36. Thiosulfate/3-mercaptopyruvate sulfurtransferase 2,Cytoplasmic, EC 2.8.1.2
   Reduced Thioredoxin + 3-MERCAPTO-PYRUVATE → H2S + Pyruvate + Oxidized Thioredoxin  (cytoplasm)

37. GSNHOH reaction
   S-(hydroxysulfenamide)glutathione + GSH → OXIDIZED-GLUTATHIONE + Hydroxylamine  (cytoplasm)

38. Glutathione Oxidoreductase,Cytosolic, EC 1.8.1.7
   NADPH + H+ + OXIDIZED-GLUTATHIONE → NADP + 2 GSH  (cytoplasm)

39. Glutathione Peroxidase,Cytosolic, EC 1.11.1.9
   HYDROGEN-PEROXIDE + 2 GSH → 2 H2O + OXIDIZED-GLUTATHIONE  (cytoplasm)

40. Dehydroascorbate reductase,cytosolic, EC 1.8.5.1
   2 GSH + L-DEHYDRO-ASCORBATE → L-Ascorbate + OXIDIZED-GLUTATHIONE  (cytoplasm)

41. Ascorbate peroxidase,Cytosolic, EC 1.11.1.11
   HYDROGEN-PEROXIDE + L-Ascorbate → 2 H2O + L-DEHYDRO-ASCORBATE  (cytoplasm)

42. tyr L r:Ash
   Tyrosine radical + L-Ascorbate → L-Tyrosine + Monodehydroascorbate  (cytoplasm)

43. Monodehydroascorbate reductase,Cytosolic, EC 1.6.5.4
   NADPH + H+ + 2 Monodehydroascorbate → NADP + 2 L-Ascorbate  (cytoplasm)

44. Phospholipid hydroperoxide glutathione peroxidase 1, Cytoplasmic, EC 1.11.1.12
   13(S)-HpOTre + 2 GSH → H2O + 13(S)-HOTrE(α) + OXIDIZED-GLUTATHIONE  (cytoplasm)

45. Phospholipid hydroperoxide glutathione peroxidase 1,Cytoplasmic, EC 1.11.1.12
   9(S)-HpOTre + 2 GSH → H2O + (+/-)9-HOTE + OXIDIZED-GLUTATHIONE  (cytoplasm)

46. Phospholipid hydroperoxide glutathione peroxidase 1, Cytoplasmic, EC 1.11.1.12
   (9S)-HPODE + 2 GSH → H2O + 9(S)-HODE + OXIDIZED-GLUTATHIONE  (cytoplasm)

47. Phospholipid hydroperoxide glutathione peroxidase 1, Cytoplasmic, EC 1.11.1.12
   2 GSH + (13S)-HPODE → H2O + 13(S)-HODE + OXIDIZED-GLUTATHIONE  (cytoplasm)

48. tyr L r:Gsh
   H+ + Tyrosine radical + GSH → L-Tyrosine + Radicals from Glutathione  (cytoplasm)

Subsystem: Antioxidant